Metabolic pathways - Hyalella azteca (part 8 of 10)
KEGG pathway hazt01100
Organism: Hyalella azteca (Eukaryotes > Animals > other Arthropods > Crustaceans)
Genes are placed on KEGG's reference pathway by orthology. The organism may not use every step.

Further reactions:
* Tryptamine <=> Indole-3-acetaldehyde. Tryptamine + H2O + Oxygen <=> Indole-3-acetaldehyde + Ammonia + Hydrogen peroxide (R02173, EC 1.4.3.4). Catalysed by monoamine oxidase: shps.
* Androstenedione <=> 5alpha-Androstane-3,17-dione. 5alpha-Androstane-3,17-dione + NADP+ <=> Androstenedione + NADPH + H+ (R10242, EC 1.3.1.22). Catalysed by 3-oxo-5-alpha-steroid 4-dehydrogenase 1: 108681312; 3-oxo-5-alpha-steroid 4-dehydrogenase 3 / polyprenol reductase: 108669253.
* Androsterone <=> Androsterone glucuronide. Androsterone + UDP-glucuronate <=> Androsterone glucuronide + UDP (R02478, EC 2.4.1.17). Catalysed by glucuronosyltransferase: 108666244, 108667325, 108667493, 108668921, 108669344, 108670180, 108671091, 108675195, 108675455, 108675648, 108676793, 108681093, 108682314, 108682499, 108682500, 108682502.
* Estrone <=> Estradiol-17beta. Estradiol-17beta + NAD+ <=> Estrone + NADH + H+ (R02352, EC 1.1.1.62). Catalysed by 17beta-estradiol 17-dehydrogenase / very-long-chain 3-oxoacyl-CoA reductase: spidey (108671318); 17beta-estradiol 17-dehydrogenase / 3alpha(17beta)-hydroxysteroid dehydrogenase (NAD+) / 3-oxoacyl-[acyl-carrier protein] reductase alpha subunit: 108678554.
* Estriol <=> 16alpha-Hydroxyestrone. Estriol + NAD+ <=> 16alpha-Hydroxyestrone + NADH + H+ (R04681, EC 1.1.1.62). Catalysed by 17beta-estradiol 17-dehydrogenase / very-long-chain 3-oxoacyl-CoA reductase: spidey; 17beta-estradiol 17-dehydrogenase / 3alpha(17beta)-hydroxysteroid dehydrogenase (NAD+) / 3-oxoacyl-[acyl-carrier protein] reductase alpha subunit: 108678554.
* Estriol <=> 16alpha-Hydroxyestrone. Estriol + NADP+ <=> 16alpha-Hydroxyestrone + NADPH + H+ (R04682, EC 1.1.1.62). Catalysed by 17beta-estradiol 17-dehydrogenase / very-long-chain 3-oxoacyl-CoA reductase: spidey; 17beta-estradiol 17-dehydrogenase / 3alpha(17beta)-hydroxysteroid dehydrogenase (NAD+) / 3-oxoacyl-[acyl-carrier protein] reductase alpha subunit: 108678554.
* Estrone <=> Estradiol-17beta. Estradiol-17beta + NADP+ <=> Estrone + NADPH + H+ (R02353, EC 1.1.1.62). Catalysed by 17beta-estradiol 17-dehydrogenase / very-long-chain 3-oxoacyl-CoA reductase: spidey; 17beta-estradiol 17-dehydrogenase / 3alpha(17beta)-hydroxysteroid dehydrogenase (NAD+) / 3-oxoacyl-[acyl-carrier protein] reductase alpha subunit: 108678554.
* Thymine <=> Thymidine. Thymidine + Orthophosphate <=> Thymine + 2-Deoxy-D-ribose 1-phosphate (R01570, EC 2.4.2.4). Catalysed by thymidine phosphorylase: 108672343.
* Thymidine <=> dTMP. ATP + Thymidine <=> ADP + dTMP (R01567, EC 2.7.1.145, 2.7.1.21). Catalysed by thymidine kinase: 108664555, 108679578; deoxynucleoside kinase: 108665785.
* dTTP <=> dTMP. dTTP + H2O <=> dTMP + Diphosphate (R11323, EC 3.6.1.9). Catalysed by ectonucleotide pyrophosphatase/phosphodiesterase family member 1/3: 108668951, 108679668, 108681778.
* Thymidine <=> dTMP. dTMP + H2O <=> Thymidine + Orthophosphate (R01569, EC 3.1.3.5, 3.1.3.89). Catalysed by 5'-nucleotidase: Nt5b, 108678790; 5'-deoxynucleotidase: 108675136; 5'-nucleotidase: 108664799.
* HCO3- <=> CO2. HCO3- + H+ <=> CO2 + H2O (R10092, EC 4.2.1.1). Catalysed by carbonic anhydrase: 108664503, 108673734, CAH1 (108676601), 108682470; carbonic anhydrase: CAHbeta (108664365); carbonic anhydrase 2: 108681742; carbonic anhydrase 4: 108664506, 108668693, 108675710, 108678456, 108679160, 108680646.
* Starch <=> alpha-D-Glucose. Starch + H2O <=> D-Glucose + Starch (R01790, EC 3.2.1.3). Catalysed by maltase-glucoamylase: 108668459.
* Starch <=> Dextrin. Starch <=> Dextrin + Maltose (R02112, EC 3.2.1.1). Catalysed by alpha-amylase: 108672490, 108672502, 108673702, 108674771.
* Maltodextrin <=> Maltose. Maltodextrin + H2O <=> Maltose (R11262, EC 3.2.1.1). Catalysed by alpha-amylase: 108672490, 108672502, 108673702, 108674771.
* Maltose <=> D-Glucose. Maltose + H2O <=> 2 D-Glucose (R00028, EC 3.2.1.20). Catalysed by alpha-glucosidase: 108665628, 108675949, 108679484; maltase-glucoamylase: 108668459; lysosomal alpha-glucosidase: 108672861, 108676913, 108679476.
* S-Adenosyl-L-homocysteine <=> S-Adenosyl-L-methionine. S-Adenosyl-L-methionine + Glycine <=> S-Adenosyl-L-homocysteine + Sarcosine (R00367, EC 2.1.1.20). Catalysed by glycine N-methyltransferase: 108664465, 108664466.
* 6-Pyruvoyltetrahydropterin <=> 6-Lactoyl-5,6,7,8-tetrahydropterin. 6-Lactoyl-5,6,7,8-tetrahydropterin + NADP+ <=> 6-Pyruvoyltetrahydropterin + NADPH + H+ (R04285, EC 1.1.1.184, 1.1.1.21). Catalysed by aldehyde reductase: 108668888, 108679633; carbonyl reductase 1: 108670470.
* 6-Lactoyl-5,6,7,8-tetrahydropterin <=> Tetrahydrobiopterin. Tetrahydrobiopterin + NADP+ <=> 6-Lactoyl-5,6,7,8-tetrahydropterin + NADPH + H+ (R01813, EC 1.1.1.153). Catalysed by sepiapterin reductase: 108671799.
* Tetrahydrobiopterin <=> Dihydrobiopterin. Dihydrobiopterin + NADH + H+ <=> Tetrahydrobiopterin + NAD+ (R01793, EC 1.5.1.34). Catalysed by dihydropteridine reductase: Dhpr (108669340).
* 7,8-Dihydrobiopterin <=> Sepiapterin. 7,8-Dihydrobiopterin + NADP+ <=> Sepiapterin + NADPH + H+ (R02975, EC 1.1.1.153, 1.1.1.184). Catalysed by sepiapterin reductase: 108671799; carbonyl reductase 1: 108670470.
* Tetrahydrobiopterin <=> Dihydrobiopterin. Dihydrobiopterin + NADPH + H+ <=> Tetrahydrobiopterin + NADP+ (R01794, EC 1.5.1.34). Catalysed by dihydropteridine reductase: Dhpr.
* Tetrahydrobiopterin <=> 4a-Hydroxytetrahydrobiopterin. L-Phenylalanine + Tetrahydrobiopterin + Oxygen <=> L-Tyrosine + 4a-Hydroxytetrahydrobiopterin (R07211, EC 1.14.16.1). Catalysed by phenylalanine-4-hydroxylase: 108664871.
* 4a-Hydroxytetrahydrobiopterin <=> Dihydrobiopterin. 4a-Hydroxytetrahydrobiopterin <=> Dihydrobiopterin + H2O (R04734, EC 4.2.1.96). Catalysed by 4a-hydroxytetrahydrobiopterin dehydratase: Pcd (108664719).
* Tetrahydrobiopterin <=> 4a-Hydroxytetrahydrobiopterin. L-Tyrosine + Tetrahydrobiopterin + Oxygen <=> 3,4-Dihydroxy-L-phenylalanine + 4a-Hydroxytetrahydrobiopterin (R07212, EC 1.14.16.2). Catalysed by tyrosine 3-monooxygenase: ple.
* Tetrahydrobiopterin <=> 4a-Hydroxytetrahydrobiopterin. L-Tryptophan + Tetrahydrobiopterin + Oxygen <=> 5-Hydroxy-L-tryptophan + 4a-Hydroxytetrahydrobiopterin (R07213, EC 1.14.16.4). Catalysed by tryptophan 5-monooxygenase: Trhn.
* Tetrahydrobiopterin <=> 6-(1'-Hydroxy-2'-oxopropyl)-tetrahydropterin. Tetrahydrobiopterin + NADP+ <=> 6-(1'-Hydroxy-2'-oxopropyl)-tetrahydropterin + NADPH + H+ (R11764, EC 1.1.1.21). Catalysed by aldehyde reductase: 108668888, 108679633.
* 6-(1'-Hydroxy-2'-oxopropyl)-tetrahydropterin <=> 6-Pyruvoyltetrahydropterin. 6-(1'-Hydroxy-2'-oxopropyl)-tetrahydropterin + NADP+ <=> 6-Pyruvoyltetrahydropterin + NADPH + H+ (R11763, EC 1.1.1.153). Catalysed by sepiapterin reductase: 108671799.
* Tetrahydrobiopterin <=> 7,8-Dihydrobiopterin. Tetrahydrobiopterin + NADP+ <=> 7,8-Dihydrobiopterin + NADPH + H+ (R11765, EC 1.5.1.3). Catalysed by dihydrofolate reductase: Dhfr.
* N-Acetylneuraminate <=> N-Acetyl-D-mannosamine. N-Acetylneuraminate <=> N-Acetyl-D-mannosamine + Pyruvate (R01811, EC 4.1.3.3). Catalysed by N-acetylneuraminate lyase: 108678932.
* Tyramine <=> 4-Hydroxyphenylacetaldehyde. Tyramine + H2O + Oxygen <=> 4-Hydroxyphenylacetaldehyde + Ammonia + Hydrogen peroxide (R02382, EC 1.4.3.4). Catalysed by monoamine oxidase: shps.
* Very-long-chain acyl-CoA <=> Very-long-chain trans-2,3-dehydroacyl-CoA. Very-long-chain acyl-CoA + NADP+ <=> Very-long-chain trans-2,3-dehydroacyl-CoA + NADPH + H+ (R10828, EC 1.3.1.93). Catalysed by very-long-chain enoyl-CoA reductase: Sc2 (108671836).
* Sphinganine <=> Sphinganine 1-phosphate. ATP + Sphinganine <=> ADP + Sphinganine 1-phosphate (R02976, EC 2.7.1.91). Catalysed by sphingosine kinase: Sk2.
* Sphinganine 1-phosphate <=> Ethanolamine phosphate. Sphinganine 1-phosphate <=> Ethanolamine phosphate + Hexadecanal (R02464, EC 4.1.2.27). Catalysed by sphinganine-1-phosphate aldolase: 108675494, 108679365.
* Ethanolamine phosphate <=> Acetaldehyde. Ethanolamine phosphate + H2O <=> Acetaldehyde + Ammonia + Orthophosphate (R00748, EC 4.2.3.2). Catalysed by ethanolamine-phosphate phospho-lyase: 108669541, 108676322, 108678888.
* Sphinganine <=> Dihydroceramide. Dihydroceramide + H2O <=> Fatty acid + Sphinganine (R06518, EC 3.5.1.23). Catalysed by acid ceramidase: 108664565; neutral ceramidase: CDase.
* Sphinganine <=> Sphinganine 1-phosphate. Sphinganine 1-phosphate + H2O <=> Sphinganine + Orthophosphate (R06520, EC 3.1.3.4). Catalysed by phospholipid phosphatase: 108676313, 108679043, 108679051; sphingosine-1-phosphate phosphotase 2: 108670816.
* Phytosphingosine <=> Phytoceramide. Phytoceramide + H2O <=> Fatty acid + Phytosphingosine (R06528, EC 3.5.1.23). Catalysed by acid ceramidase: 108664565; neutral ceramidase: CDase.
* N-Acylsphingosine <=> Ceramide 1-phosphate. ATP + N-Acylsphingosine <=> ADP + Ceramide 1-phosphate (R01495, EC 2.7.1.138). Catalysed by ceramide kinase: 108665614.
* N-Acylsphingosine <=> Sphingosine. Acyl-CoA + Sphingosine <=> CoA + N-Acylsphingosine (R01496, EC 2.3.1.291, 2.3.1.297, 2.3.1.298). Catalysed by sphingoid base N-palmitoyltransferase: 108664530, 108664543, 108672980, 108679150, 108680560, 108680697, 108680703, 108680708, 108680710; very-long-chain ceramide synthase: 108664539, 108679151, 108679598, 108680698; very-long-chain ceramide synthase / ultra-long-chain ceramide synthase: 108664540.
* Sphingosine <=> Psychosine. UDP-alpha-D-galactose + Sphingosine <=> UDP + Psychosine (R01928, EC 2.4.1.47). Catalysed by ceramide galactosyltransferase: 108673810, 108673814.
* Sphingosine <=> Sphingosine 1-phosphate. Sphingosine 1-phosphate + H2O <=> Sphingosine + Orthophosphate (R06521, EC 3.1.3.4). Catalysed by phospholipid phosphatase: 108676313, 108679043, 108679051; sphingosine-1-phosphate phosphotase 2: 108670816.
* N-Acylsphingosine <=> Glucosylceramide. Glucosylceramide + H2O <=> D-Glucose + N-Acylsphingosine (R01498, EC 3.2.1.45). Catalysed by glucosylceramidase: 108665139, 108665142, 108665144, 108666700, 108666701, 108666702, 108667733, 108668345, 108669715, 108669716, 108670308, 108671375; non-lysosomal glucosylceramidase: 108665522.
* N-Acylsphingosine <=> Sphingomyelin. Sphingomyelin + H2O <=> N-Acylsphingosine + Choline phosphate (R02541, EC 3.1.4.12). Catalysed by sphingomyelin phosphodiesterase: 108664397, 108664529, 108667022, 108667023, 108667024, 108674163, 108674437, 108678259, 108678403, 108680335; sphingomyelin phosphodiesterase 2: nSMase (108667922); sphingomyelin phosphodiesterase 4: 108674464; ectonucleotide pyrophosphatase/phosphodiesterase family member 7: 108672714.
* Galactosylceramide <=> Sulfatide. Sulfatide + H2O <=> Galactosylceramide + Sulfate (R04856, EC 3.1.6.8). Catalysed by arylsulfatase A: 125177594.
* N-Acylsphingosine <=> Ceramide 1-phosphate. Ceramide 1-phosphate + H2O <=> N-Acylsphingosine + Orthophosphate (R06522, EC 3.1.3.4). Catalysed by phospholipid phosphatase: 108676313, 108679043, 108679051; sphingosine-1-phosphate phosphotase 2: 108670816.
* N-Acylsphingosine <=> Sphingomyelin. N-Acylsphingosine + Phosphatidylcholine <=> Sphingomyelin + 1,2-Diacyl-sn-glycerol (R08969, EC 2.7.8.27). Catalysed by sphingomyelin synthase / ceramide phosphoethanolamine synthase / phosphatidylethanolamine phospholipase C: 108672627.
* S-(Hydroxymethyl)glutathione <=> S-Formylglutathione. S-(Hydroxymethyl)glutathione + NAD+ <=> S-Formylglutathione + NADH + H+ (R06983, EC 1.1.1.284). Catalysed by S-(hydroxymethyl)glutathione dehydrogenase / alcohol dehydrogenase: Fdh, 108683167, 108683168.
* S-Formylglutathione <=> Formate. S-Formylglutathione + H2O <=> Formate + Glutathione (R00527, EC 3.1.2.12). Catalysed by S-formylglutathione hydrolase: 108681298.
* (GlcNAc)2 (Man)5 (Asn)1 <=> (GlcNAc)3 (Man)5 (Asn)1. UDP-N-acetyl-D-glucosamine + G00012 <=> UDP + G00013 (R05983, EC 2.4.1.101). Catalysed by alpha-1,3-mannosyl-glycoprotein beta-1,2-N-acetylglucosaminyltransferase: 108668471.
* (GalNAc)2 (GlcA)1 (S)2 <=> DWA-2. G12336 + H2O <=> DWA-2 + N-Acetylgalactosamine 4-sulfate (R07825, EC 3.2.1.35). Catalysed by hyaluronoglucosaminidase: 108669953.
* Molybdoenzyme molybdenum cofactor <=> Thio-molybdenum cofactor. Molybdoenzyme molybdenum cofactor + L-Cysteine + Reduced acceptor + H+ <=> Thio-molybdenum cofactor + L-Alanine + H2O + Acceptor (R11583, EC 2.8.1.9). Catalysed by molybdenum cofactor sulfurtransferase: mal (108665630).
* Dopamine <=> 3,4-Dihydroxyphenylacetaldehyde. Dopamine + H2O + Oxygen <=> 3,4-Dihydroxyphenylacetaldehyde + Ammonia + Hydrogen peroxide (R04300, EC 1.4.3.4). Catalysed by monoamine oxidase: shps.
* 3-Methoxytyramine <=> 3-Methoxy-4-hydroxyphenylacetaldehyde. 3-Methoxytyramine + H2O + Oxygen <=> 3-Methoxy-4-hydroxyphenylacetaldehyde + Hydrogen peroxide + Ammonia (R04890, EC 1.4.3.4). Catalysed by monoamine oxidase: shps.
* 3-Methoxy-4-hydroxyphenylacetaldehyde <=> Homovanillate. 3-Methoxy-4-hydroxyphenylacetaldehyde + NAD+ + H2O <=> Homovanillate + NADH + H+ (R04888, EC 1.2.1.5). Catalysed by aldehyde dehydrogenase (NAD(P)+): Aldh-III.
* 3-Methoxy-4-hydroxyphenylacetaldehyde <=> Homovanillate. 3-Methoxy-4-hydroxyphenylacetaldehyde + NADP+ + H2O <=> Homovanillate + NADPH + H+ (R04889, EC 1.2.1.5). Catalysed by aldehyde dehydrogenase (NAD(P)+): Aldh-III.
* gamma-L-Glutamyl-L-cysteine <=> 5-Oxoproline + L-Cysteine (R02743, EC 4.3.2.9). Catalysed by gamma-glutamylcyclotransferase: 108674748.
* 5-Oxoproline <=> L-Glutamate. ATP + 5-Oxoproline + 2 H2O <=> ADP + Orthophosphate + L-Glutamate (R00251, EC 3.5.2.9). Catalysed by 5-oxoprolinase (ATP-hydrolysing): 108669159.
* Propanoate <=> Propanoyl-CoA. ATP + Propanoate + CoA <=> AMP + Diphosphate + Propanoyl-CoA (R00925, EC 6.2.1.17). Catalysed by propionyl-CoA synthetase: 108673600.
* D-Tagatose 6-phosphate <=> D-Tagatose 1,6-bisphosphate. D-Tagatose 6-phosphate + ATP <=> D-Tagatose 1,6-bisphosphate + ADP (R03236, EC 2.7.1.11). Catalysed by 6-phosphofructokinase 1: 108676375, Pfk.
* D-Tagatose 6-phosphate <=> D-Tagatose 1,6-bisphosphate. CTP + D-Tagatose 6-phosphate <=> CDP + D-Tagatose 1,6-bisphosphate (R03237, EC 2.7.1.11). Catalysed by 6-phosphofructokinase 1: 108676375, Pfk.
* D-Tagatose 6-phosphate <=> D-Tagatose 1,6-bisphosphate. UTP + D-Tagatose 6-phosphate <=> UDP + D-Tagatose 1,6-bisphosphate (R03238, EC 2.7.1.11). Catalysed by 6-phosphofructokinase 1: 108676375, Pfk.
* D-Tagatose 6-phosphate <=> D-Tagatose 1,6-bisphosphate. ITP + D-Tagatose 6-phosphate <=> IDP + D-Tagatose 1,6-bisphosphate (R03239, EC 2.7.1.11). Catalysed by 6-phosphofructokinase 1: 108676375, Pfk.
* D-myo-Inositol 1,4,5-trisphosphate <=> 1D-myo-Inositol 1,4-bisphosphate. D-myo-Inositol 1,4,5-trisphosphate + H2O <=> 1D-myo-Inositol 1,4-bisphosphate + Orthophosphate (R03394, EC 3.1.3.56). Catalysed by inositol polyphosphate 5-phosphatase INPP5J/K: 108670772.
* 1D-myo-Inositol 1,4-bisphosphate <=> myo-Inositol 4-phosphate. 1D-myo-Inositol 1,4-bisphosphate + H2O <=> myo-Inositol 4-phosphate + Orthophosphate (R03393, EC 3.1.3.57). Catalysed by inositol polyphosphate 1-phosphatase: Ipp.
* myo-Inositol 4-phosphate <=> myo-Inositol. myo-Inositol 4-phosphate + H2O <=> myo-Inositol + Orthophosphate (R01186, EC 3.1.3.25). Catalysed by myo-inositol-1(or 4)-monophosphatase: 108680824, 108680851.
* D-myo-Inositol 1,4,5-trisphosphate <=> 1D-myo-Inositol 1,3,4,5-tetrakisphosphate. 1D-myo-Inositol 1,3,4,5-tetrakisphosphate + H2O <=> D-myo-Inositol 1,4,5-trisphosphate + Orthophosphate (R03434, EC 3.1.3.62). Catalysed by multiple inositol-polyphosphate phosphatase / 2,3-bisphosphoglycerate 3-phosphatase: 108672377, 108679549.
* 1D-myo-Inositol 1,3,4,5-tetrakisphosphate <=> 1D-myo-Inositol 1,3,4-trisphosphate. ATP + 1D-myo-Inositol 1,3,4-trisphosphate <=> ADP + 1D-myo-Inositol 1,3,4,5-tetrakisphosphate (R03428, EC 2.7.1.159). Catalysed by inositol-1,3,4-trisphosphate 5/6-kinase / inositol-tetrakisphosphate 1-kinase: 108677926.
* D-myo-Inositol 1,4,5-trisphosphate <=> 1D-myo-Inositol 1,4,5,6-tetrakisphosphate. ATP + D-myo-Inositol 1,4,5-trisphosphate <=> ADP + 1D-myo-Inositol 1,4,5,6-tetrakisphosphate (R05800, EC 2.7.1.151). Catalysed by inositol-polyphosphate multikinase: Ipk2.
* 1D-myo-Inositol 1,4,5,6-tetrakisphosphate <=> 1D-myo-Inositol 1,3,4,5,6-pentakisphosphate. ATP + 1D-myo-Inositol 1,4,5,6-tetrakisphosphate <=> ADP + 1D-myo-Inositol 1,3,4,5,6-pentakisphosphate (R05801, EC 2.7.1.151). Catalysed by inositol-polyphosphate multikinase: Ipk2.
* 4-Aminobutyraldehyde <=> 4-Aminobutanoate. 4-Aminobutyraldehyde + NADP+ + H2O <=> 4-Aminobutanoate + NADPH + H+ (R01986, EC 1.2.1.3). Catalysed by aldehyde dehydrogenase (NAD+): 108667391, Aldh, 108680353; aldehyde dehydrogenase family 9 member A1: 108664939; aldehyde dehydrogenase family 7 member A1: Aldh7A1.
* 4-Aminobutyraldehyde <=> 4-Aminobutanoate. 4-Aminobutyraldehyde + NAD+ + H2O <=> 4-Aminobutanoate + NADH + H+ (R02549, EC 1.2.1.3). Catalysed by aldehyde dehydrogenase (NAD+): 108667391, Aldh, 108680353; aldehyde dehydrogenase family 9 member A1: 108664939; aldehyde dehydrogenase family 7 member A1: Aldh7A1.
* Putrescine <=> N-Acetylputrescine. Acetyl-CoA + Putrescine <=> CoA + N-Acetylputrescine (R01154, EC 2.3.1.57). Catalysed by diamine N-acetyltransferase: 108683289.
* Spermidine <=> Spermine. S-Adenosylmethioninamine + Spermidine <=> 5'-Methylthioadenosine + Spermine (R02869, EC 2.5.1.22). Catalysed by spermine synthase: Sms (108675144).
* 5-Hydroxy-N-formylkynurenine <=> 5-Hydroxykynurenine. 5-Hydroxy-N-formylkynurenine + H2O <=> 5-Hydroxykynurenine + Formate (R04911, EC 3.5.1.9). Catalysed by arylformamidase: 108665832.
* L-Noradrenaline <=> 3,4-Dihydroxymandelaldehyde. L-Noradrenaline + H2O + Oxygen <=> 3,4-Dihydroxymandelaldehyde + Ammonia + Hydrogen peroxide (R02532, EC 1.4.3.4). Catalysed by monoamine oxidase: shps.
* 3,4-Dihydroxymandelaldehyde <=> L-Adrenaline. L-Adrenaline + H2O + Oxygen <=> 3,4-Dihydroxymandelaldehyde + Methylamine + Hydrogen peroxide (R02919, EC 1.4.3.4). Catalysed by monoamine oxidase: shps.
* L-Metanephrine <=> 3-Methoxy-4-hydroxyphenylglycolaldehyde. L-Metanephrine + H2O + Oxygen <=> 3-Methoxy-4-hydroxyphenylglycolaldehyde + Hydrogen peroxide + Methylamine (R04894, EC 1.4.3.4). Catalysed by monoamine oxidase: shps.
* 3-Methoxy-4-hydroxyphenylglycolaldehyde <=> 3-Methoxy-4-hydroxymandelate. 3-Methoxy-4-hydroxyphenylglycolaldehyde + NAD+ + H2O <=> 3-Methoxy-4-hydroxymandelate + NADH + H+ (R04891, EC 1.2.1.5). Catalysed by aldehyde dehydrogenase (NAD(P)+): Aldh-III.
* 3-Methoxy-4-hydroxyphenylglycolaldehyde <=> 3-Methoxy-4-hydroxymandelate. 3-Methoxy-4-hydroxyphenylglycolaldehyde + NADP+ + H2O <=> 3-Methoxy-4-hydroxymandelate + NADPH + H+ (R04892, EC 1.2.1.5). Catalysed by aldehyde dehydrogenase (NAD(P)+): Aldh-III.
* 3,4-Dihydroxymandelaldehyde <=> 3,4-Dihydroxyphenylethyleneglycol. 3,4-Dihydroxyphenylethyleneglycol + NAD+ <=> 3,4-Dihydroxymandelaldehyde + NADH + H+ (R04880, EC 1.1.1.1). Catalysed by S-(hydroxymethyl)glutathione dehydrogenase / alcohol dehydrogenase: Fdh, 108683167, 108683168.
* 3,4-Dihydroxymandelaldehyde <=> 3,4-Dihydroxymandelate. 3,4-Dihydroxymandelaldehyde + NAD+ + H2O <=> 3,4-Dihydroxymandelate + NADH + H+ (R04882, EC 1.2.1.5). Catalysed by aldehyde dehydrogenase (NAD(P)+): Aldh-III.
* 3,4-Dihydroxymandelaldehyde <=> 3,4-Dihydroxymandelate. 3,4-Dihydroxymandelaldehyde + NADP+ + H2O <=> 3,4-Dihydroxymandelate + NADPH + H+ (R04883, EC 1.2.1.5). Catalysed by aldehyde dehydrogenase (NAD(P)+): Aldh-III.
* L-Normetanephrine <=> 3-Methoxy-4-hydroxyphenylglycolaldehyde. L-Normetanephrine + H2O + Oxygen <=> 3-Methoxy-4-hydroxyphenylglycolaldehyde + Ammonia + Hydrogen peroxide (R04893, EC 1.4.3.4). Catalysed by monoamine oxidase: shps.
* L-Glutamate 5-semialdehyde <=> L-Glutamate. L-Glutamate 5-semialdehyde + NAD+ + H2O <=> L-Glutamate + NADH + H+ (R00245, EC 1.2.1.88). Catalysed by 1-pyrroline-5-carboxylate dehydrogenase: P5CDh1.
* 3'-Phosphoadenylyl sulfate <=> Adenylyl sulfate. 3'-Phosphoadenylyl sulfate + H2O <=> Adenylyl sulfate + Orthophosphate (R00508, EC 3.1.3.7). Catalysed by 3'(2'), 5'-bisphosphate nucleotidase: 108671956; Golgi-resident PAP phosphatase: 108674852.
* D-Galactose <=> Galactitol. D-Galactose + NADH + H+ <=> Galactitol + NAD+ (R01093, EC 1.1.1.21). Catalysed by aldehyde reductase: 108668888, 108679633.
* D-Galactose <=> Galactitol. D-Galactose + NADPH + H+ <=> Galactitol + NADP+ (R01095, EC 1.1.1.21). Catalysed by aldehyde reductase: 108668888, 108679633.
* Lactose <=> alpha-D-Glucose + D-Galactose. Lactose + H2O <=> alpha-D-Glucose + D-Galactose (R01678, EC 3.2.1.23). Catalysed by beta-galactosidase: 108666200, 108667018.
* 1-Alkyl-2-acylglycerol <=> 1-Alkyl-2-acylglycerophosphoethanolamine. CDP-ethanolamine + 1-Alkyl-2-acylglycerol <=> CMP + 1-Alkyl-2-acylglycerophosphoethanolamine (R06364, EC 2.7.8.1). Catalysed by ethanolaminephosphotransferase: 108671770, bbc.
* sn-Glycerol 3-phosphate <=> Glycerone phosphate. sn-Glycerol 3-phosphate + NAD+ <=> Glycerone phosphate + NADH + H+ (R00842, EC 1.1.1.8). Catalysed by glycerol-3-phosphate dehydrogenase (NAD+): Gpdh1 (108675416).
* sn-Glycerol 3-phosphate <=> Glycerol. ATP + Glycerol <=> ADP + sn-Glycerol 3-phosphate (R00847, EC 2.7.1.30). Catalysed by glycerol kinase: mri (108667232), 108680122.
* sn-Glycerol 3-phosphate <=> Glycerone phosphate. sn-Glycerol 3-phosphate + FAD <=> Glycerone phosphate + FADH2 (R00848, EC 1.1.5.3). Catalysed by glycerol-3-phosphate dehydrogenase: Gpo1 (108669667).
* 2-Acetyl-1-alkyl-sn-glycero-3-phosphocholine <=> 1-Organyl-2-lyso-sn-glycero-3-phosphocholine. Acetyl-CoA + 1-Organyl-2-lyso-sn-glycero-3-phosphocholine <=> CoA + 2-Acetyl-1-alkyl-sn-glycero-3-phosphocholine (R03437, EC 2.3.1.67). Catalysed by lysophosphatidylcholine acyltransferase / lyso-PAF acetyltransferase: LPCAT (108673513); lysophospholipid acyltransferase: 108676787.
* 1-Organyl-2-lyso-sn-glycero-3-phosphocholine <=> 1-Radyl-2-acyl-sn-glycero-3-phosphocholine. Acyl-CoA + 1-Organyl-2-lyso-sn-glycero-3-phosphocholine <=> CoA + 1-Radyl-2-acyl-sn-glycero-3-phosphocholine (R03438, EC 2.3.1.23). Catalysed by lysophosphatidylcholine acyltransferase / lyso-PAF acetyltransferase: LPCAT.
* 1-Organyl-2-lyso-sn-glycero-3-phosphocholine <=> 1-Radyl-2-acyl-sn-glycero-3-phosphocholine. 1-Radyl-2-acyl-sn-glycero-3-phosphocholine + H2O <=> 1-Organyl-2-lyso-sn-glycero-3-phosphocholine + Carboxylate (R07387, EC 3.1.1.4). Catalysed by secretory phospholipase A2: 108677642, GXIVsPLA2; cytosolic phospholipase A2: 108668978; calcium-independent phospholipase A2: iPLA2-VIA.
* 2-Acetyl-1-alkyl-sn-glycero-3-phosphocholine <=> 1-Organyl-2-lyso-sn-glycero-3-phosphocholine. 2-Acetyl-1-alkyl-sn-glycero-3-phosphocholine + H2O <=> 1-Organyl-2-lyso-sn-glycero-3-phosphocholine + Acetate (R04452, EC 3.1.1.47). Catalysed by platelet-activating factor acetylhydrolase: 108677521; platelet-activating factor acetylhydrolase IB subunit alpha: Lis-1 (108670514); platelet-activating factor acetylhydrolase IB subunit beta/gamma: Paf-AHalpha (108673934).
* 1,2-Diacyl-sn-glycerol <=> Phosphatidate. ATP + 1,2-Diacyl-sn-glycerol <=> ADP + Phosphatidate (R02240, EC 2.7.1.107). Catalysed by diacylglycerol kinase (ATP): 108667226, 108668616, Dgkepsilon (108671644), 108672996.
* N-Acetyl-D-glucosamine 6-phosphate <=> D-Glucosamine 6-phosphate. N-Acetyl-D-glucosamine 6-phosphate + H2O <=> D-Glucosamine 6-phosphate + Acetate (R02059, EC 3.5.1.25). Catalysed by N-acetylglucosamine-6-phosphate deacetylase: 108671773.
* 3-(Methylthio)propanoate <=> 1,2-Dihydroxy-5-(methylthio)pent-1-en-3-one. 1,2-Dihydroxy-5-(methylthio)pent-1-en-3-one + Oxygen <=> 3-(Methylthio)propanoate + Formate + CO (R07363, EC 1.13.11.53). Catalysed by 1,2-dihydroxy-3-keto-5-methylthiopentene dioxygenase: Adi1.
* Phytic acid <=> 1-Diphosinositol pentakisphosphate. ATP + Phytic acid <=> ADP + 1-Diphosinositol pentakisphosphate (R05799, EC 2.7.4.24). Catalysed by inositol-hexakisphosphate/diphosphoinositol-pentakisphosphate 1-kinase: l(1)G0196 (108677418).
* 5-PP-InsP5 <=> 1D-myo-Inositol 1,5-bis(diphosphate) 2,3,4,6-tetrakisphosphate. ATP + 5-PP-InsP5 <=> ADP + 1D-myo-Inositol 1,5-bis(diphosphate) 2,3,4,6-tetrakisphosphate (R08964, EC 2.7.4.24). Catalysed by inositol-hexakisphosphate/diphosphoinositol-pentakisphosphate 1-kinase: l(1)G0196.
* 1-Acylglycerol <=> 1-Acyl-sn-glycerol 3-phosphate. ATP + 1-Acylglycerol <=> ADP + 1-Acyl-sn-glycerol 3-phosphate (R02757, EC 2.7.1.94). Catalysed by acylglycerol kinase: Mulk (108667422).
* 1-Acylglycerol <=> 1,2-Diacyl-sn-glycerol. Acyl-CoA + 1-Acylglycerol <=> CoA + 1,2-Diacyl-sn-glycerol (R03755, EC 2.3.1.22). Catalysed by 2-acylglycerol O-acyltransferase 2: 108682491.
* 1-Acylglycerol <=> 1,2-Diacyl-sn-glycerol. 2,3-Dehydroacyl-CoA + 1-Acylglycerol <=> CoA + 1,2-Diacyl-sn-glycerol (R03756, EC 2.3.1.22). Catalysed by 2-acylglycerol O-acyltransferase 2: 108682491.
* Globotriaosylceramide <=> Globoside. H2O + Globoside <=> N-Acetyl-D-galactosamine + Globotriaosylceramide (R05963, EC 3.2.1.52). Catalysed by hexosaminidase: 108669437, 108673113, 108675868, 108681420, 108681421.
* Globoside <=> IV4-alpha-Gal-Gb4Cer. UDP-D-galactose + Globoside <=> UDP + IV4-alpha-Gal-Gb4Cer (R11376, EC 2.4.1.228). Catalysed by lactosylceramide 4-alpha-galactosyltransferase: 108665092, 108668098, 108668121, 108673948, 108674159, 108681331, 108682791.
* NORint <=> NOR2 antigen. UDP-D-galactose + NORint <=> UDP + NOR2 antigen (R11377, EC 2.4.1.228). Catalysed by lactosylceramide 4-alpha-galactosyltransferase: 108665092, 108668098, 108668121, 108673948, 108674159, 108681331, 108682791.
* GM2 <=> GM1. GM1 + H2O <=> GM2 + D-Galactose (R06010, EC 3.2.1.23). Catalysed by beta-galactosidase: 108666200, 108667018.
* GM3 <=> GM2. GM2 + H2O <=> GM3 + N-Acetyl-D-galactosamine (R06004, EC 3.2.1.52). Catalysed by hexosaminidase: 108669437, 108673113, 108675868, 108681420, 108681421.
* Phosphatidylethanolamine <=> Phosphatidate. Phosphatidylethanolamine + H2O <=> Ethanolamine + Phosphatidate (R02051, EC 3.1.4.4). Catalysed by phospholipase D3/4: Pld3.
* Phosphatidylethanolamine <=> Phosphatidylserine. Phosphatidylethanolamine + L-Serine <=> Phosphatidylserine + Ethanolamine (R07376, EC 2.7.8.29). Catalysed by phosphatidylserine synthase 2: 108667978.
* CDP-diacylglycerol <=> Phosphatidylglycerophosphate. CDP-diacylglycerol + sn-Glycerol 3-phosphate <=> CMP + Phosphatidylglycerophosphate (R01801, EC 2.7.8.5). Catalysed by CDP-diacylglycerol---glycerol-3-phosphate 3-phosphatidyltransferase: PGS1 (108672411).
* CDP-diacylglycerol + Phosphatidylglycerol <=> Cardiolipin. Phosphatidylglycerol + CDP-diacylglycerol <=> Cardiolipin + CMP (R02030, EC 2.7.8.41). Catalysed by cardiolipin synthase (CMP-forming): CLS (108679628).
* D-Glucose 6-phosphate <=> D-Glucose. ATP + D-Glucose <=> ADP + D-Glucose 6-phosphate (R00299, EC 2.7.1.1). Catalysed by hexokinase: Hex-A, 108680473.
* D-Glucose 6-phosphate <=> D-Glucose. D-Glucose 6-phosphate + H2O <=> D-Glucose + Orthophosphate (R00303, EC 3.1.3.9). Catalysed by glucose-6-phosphatase: 108677549, 108677550, G6P.
* D-Glucose 6-phosphate <=> D-Fructose 6-phosphate (R00771, EC 5.3.1.9). Catalysed by glucose-6-phosphate isomerase: Pgi.
* Lactosylceramide <=> Glucosylceramide. Lactosylceramide + H2O <=> Glucosylceramide + D-Galactose (R03355, EC 3.2.1.23). Catalysed by beta-galactosidase: 108666200, 108667018.
* Lactosylceramide <=> Lactosylceramide sulfate. 3'-Phosphoadenylyl sulfate + Lactosylceramide <=> Adenosine 3',5'-bisphosphate + Lactosylceramide sulfate (R12960, EC 2.8.2.11). Catalysed by galactosylceramide sulfotransferase: 108671381, 108680318, 108682023.
* Lactosylceramide sulfate <=> Gangliotriaosylceramide-II3 sulfate. Gangliotriaosylceramide-II3 sulfate + H2O <=> Lactosylceramide sulfate + N-Acetyl-D-galactosamine (R12963, EC 3.2.1.52). Catalysed by hexosaminidase: 108669437, 108673113, 108675868, 108681420, 108681421.
* Lactosylceramide <=> Lactosylceramide sulfate. Lactosylceramide sulfate + H2O <=> Lactosylceramide + Sulfate (R12961, EC 3.1.6.8). Catalysed by arylsulfatase A: 125177594.
* Glutathione <=> Cys-Gly. Glutathione + H2O <=> Cys-Gly + L-Glutamate (R00494, EC 3.4.19.13). Catalysed by gamma-glutamyltranspeptidase / glutathione hydrolase: 108669571; gamma-glutamyltranspeptidase / glutathione hydrolase / leukotriene-C4 hydrolase: 108677861, 108681080.
* Cys-Gly <=> Glycine + L-Cysteine. Cys-Gly + H2O <=> L-Cysteine + Glycine (R00899, EC 3.4.11.1, 3.4.11.2). Catalysed by leucyl aminopeptidase: Dip-B (108672203); aminopeptidase N: 108669279, 108673077, 108675598, superdeath (108676264), 108676265, 108676266, 108676267, 108676268, 108676269, 108676742, 108680832; cytosol aminopeptidase: 108670151.
